Chloroalkane and chloroalkene degradation in an organism or community that the file does not name
Subsystem of Gvaginalis_draftGEM_v4 (V-Varga/Vaginomics__GEMs_MCMM), a genome-scale metabolic model of an organism or community that the file does not name. It holds 8 reactions and 5 genes.

- NAD + trans 3 Chloro 2 propene 1 ol <=> NADH + H + trans 3 Chloroallyl aldehyde in the system. trans 3 Chloro 2 propene 1 ol NAD oxidoreductase (EC 1.1.1.1), encoded by Gvaginalis_WP_009994725.1 or Gvaginalis_WP_048653137.1 or HMPREF9231_0240 or HMPREF9231_0731. KEGG R05233. Included by getKEGGModelForOrganism (without HMMs)
- NAD + cis 3 Chloro 2 propene 1 ol <=> NADH + H + cis 3 Chloroallyl aldehyde in the system. cis 3 chloro 2 propene 1 ol NAD oxidoreductase (EC 1.1.1.1), encoded by Gvaginalis_WP_009994725.1 or Gvaginalis_WP_048653137.1 or HMPREF9231_0240 or HMPREF9231_0731. KEGG R05234. Included by getKEGGModelForOrganism (without HMMs)
- H2O + Chloroacetic_acid <=> Glycolate + Hydrochloric_acid in the system. Chloroacetic acid halidohydrolase (EC 3.8.1.2, 3.8.1.3), encoded by HMPREF9231_0881. Rhea 25192; KEGG R05287. Included by getKEGGModelForOrganism (without HMMs)
- TCE_epoxide <=> CO in the system. R09142, no gene assigned. KEGG R09142. Included by getKEGGModelForOrganism (without HMMs). Spontaneous reaction
- TCE_epoxide <=> Dichloroacetate in the system. R09143, no gene assigned. KEGG R09143. Included by getKEGGModelForOrganism (without HMMs). Spontaneous reaction
- TCE_epoxide <=> Glyoxylate in the system. R09144, no gene assigned. KEGG R09144. Included by getKEGGModelForOrganism (without HMMs). Spontaneous reaction
- TCE_epoxide <=> Formate in the system. R09145, no gene assigned. KEGG R09145. Included by getKEGGModelForOrganism (without HMMs). Spontaneous reaction
- Trichloroethanol <=> Chloral in the system. R09149 (EC 1.1.-.-), no gene assigned. KEGG R09149. Included by getKEGGModelForOrganism (without HMMs). Spontaneous reaction

Genes: Gvaginalis_WP_009994725.1, Gvaginalis_WP_048653137.1, HMPREF9231_0240, HMPREF9231_0731, HMPREF9231_0881